Pathway: Metabolic pathways - Emticicia sp. 21SJ11W-3 (part 6 of 7)
KEGG pathway emz01100
Organism: Emticicia sp. 21SJ11W-3 (Prokaryotes > Bacteria > Bacteroidota > Emticicia)
Derived from the reference map by orthology, which does not show that the pathway is active here.

Further reactions
* Tetrahydrofolate <=> 5,10-Methenyltetrahydrofolate. 5'-Phosphoribosylglycinamide + 5,10-Methenyltetrahydrofolate + H2O <=> 5'-Phosphoribosyl-N-formylglycinamide + Tetrahydrofolate (R04326, EC 2.1.2.2). Catalysed by phosphoribosylglycinamide formyltransferase 1: purN.
* Folate <=> Tetrahydrofolate. Tetrahydrofolate + 2 NADP+ <=> Folate + 2 NADPH + 2 H+ (R00940, EC 1.5.1.3). Catalysed by dihydrofolate reductase: MB380_04895, MB380_17240.
* Dihydrofolate <=> Folate. Dihydrofolate + NADP+ <=> Folate + NADPH + H+ (R02236, EC 1.5.1.3). Catalysed by dihydrofolate reductase: MB380_04895, MB380_17240.
* L-Methionine <=> Methanethiol. O-Acetyl-L-homoserine + Methanethiol <=> L-Methionine + Acetate (R00651, EC 2.5.1.49). Catalysed by O-acetylhomoserine (thiol)-lyase: MB380_09320.
* AMP <=> Adenine. AMP + H2O <=> Adenine + D-Ribose 5-phosphate (R00182, EC 3.2.2.4). Catalysed by AMP nucleosidase: MB380_04165.
* Adenosine <=> Adenine. Adenosine + Orthophosphate <=> Adenine + alpha-D-Ribose 1-phosphate (R01561, EC 2.4.2.1). Catalysed by purine-nucleoside phosphorylase: MB380_07930.
* ATP <=> 3',5'-Cyclic AMP. ATP <=> 3',5'-Cyclic AMP + Diphosphate (R00089, EC 4.6.1.1). Catalysed by adenylate cyclase: MB380_15775.
* dATP <=> dADP. dATP + Pyruvate <=> dADP + Phosphoenolpyruvate (R01138, EC 2.7.1.40). Catalysed by pyruvate kinase: pyk.
* dADP <=> dAMP. ATP + dAMP <=> ADP + dADP (R01547, EC 2.7.4.3). Catalysed by adenylate kinase: MB380_11770.
* dAMP <=> Deoxyadenosine. dAMP + H2O <=> Deoxyadenosine + Orthophosphate (R02088, EC 3.1.3.5). Catalysed by 5'/3'-nucleotidase: surE.
* Deoxyadenosine <=> Adenine. Deoxyadenosine + Orthophosphate <=> Adenine + 2-Deoxy-D-ribose 1-phosphate (R02557, EC 2.4.2.1). Catalysed by purine-nucleoside phosphorylase: MB380_07930.
* dAMP <=> Deoxyadenosine. ATP + Deoxyadenosine <=> ADP + dAMP (R02089, EC 2.7.1.76). Catalysed by deoxyadenosine/deoxycytidine kinase: MB380_11155.
* L-Methionine <=> L-Methionine S-oxide. L-Methionine + Thioredoxin disulfide + H2O <=> L-Methionine S-oxide + Thioredoxin (R02025, EC 1.8.4.14). Catalysed by L-methionine (R)-S-oxide reductase: MB380_18135.
* Cob(I)yrinate a,c diamide <=> Adenosyl cobyrinate a,c diamide. Cob(I)yrinate a,c diamide + ATP <=> Adenosyl cobyrinate a,c diamide + Triphosphate (R05220, EC 2.5.1.17). Catalysed by cob(I)alamin adenosyltransferase: MB380_18225.
* Hypoxanthine <=> Adenine. Adenine + H2O <=> Hypoxanthine + Ammonia (R01244, EC 3.5.4.2). Catalysed by adenine deaminase: ade (MB380_11675).
* Hypoxanthine <=> Deoxyinosine. Deoxyinosine + Orthophosphate <=> Hypoxanthine + 2-Deoxy-D-ribose 1-phosphate (R02748, EC 2.4.2.1). Catalysed by purine-nucleoside phosphorylase: MB380_07930.
* IMP <=> Hypoxanthine. IMP + Diphosphate <=> Hypoxanthine + 5-Phospho-alpha-D-ribose 1-diphosphate (R01132, EC 2.4.2.8). Catalysed by hypoxanthine phosphoribosyltransferase: hpt.
* Dimethylallyl diphosphate <=> tRNA containing 6-isopentenyladenosine. Dimethylallyl diphosphate + tRNA adenine <=> Diphosphate + tRNA containing 6-isopentenyladenosine (R01122, EC 2.5.1.75). Catalysed by tRNA dimethylallyltransferase: miaA (MB380_04760), miaA (MB380_16785).
* 3-Methyl-2-oxobutanoic acid <=> L-Valine. L-Valine + Pyruvate <=> 3-Methyl-2-oxobutanoic acid + L-Alanine (R01215, EC 2.6.1.66). Catalysed by alanine-synthesizing transaminase: MB380_15910.
* alpha-D-Glucose <=> D-Fructose (R00878, EC 5.3.1.5). Catalysed by xylose isomerase: xylA (MB380_21200).
* D-Fructose <=> D-Fructose 6-phosphate. ATP + D-Fructose <=> ADP + D-Fructose 6-phosphate (R00760, EC 2.7.1.4). Catalysed by fructokinase: MB380_07060.
* D-Fructose 1-phosphate <=> Glycerone phosphate. D-Fructose 1-phosphate <=> Glycerone phosphate + D-Glyceraldehyde (R02568, EC 4.1.2.13). Catalysed by fructose-bisphosphate aldolase, class II: MB380_07835, fbaA.
* alpha-D-Glucose <=> beta-D-Glucose (R01602, EC 5.1.3.3). Catalysed by aldose 1-epimerase: MB380_02330, MB380_07970.
* beta-D-Glucose <=> beta-D-Glucose 6-phosphate. ATP + beta-D-Glucose <=> ADP + beta-D-Glucose 6-phosphate (R01600, EC 2.7.1.2). Catalysed by glucokinase: MB380_15840, MB380_16055, MB380_20440.
* CTP <=> CMP. CTP + H2O <=> CMP + Diphosphate (R00515, EC 3.6.1.-). Catalysed by nucleoside triphosphate pyrophosphatase: MB380_09010.
* CMP <=> Cytidine. CMP + H2O <=> Cytidine + Orthophosphate (R00511, EC 3.1.3.5). Catalysed by 5'/3'-nucleotidase: surE.
* Cytidine <=> Cytosine. Cytidine + Orthophosphate <=> Cytosine + alpha-D-Ribose 1-phosphate (R02296, EC 2.4.2.2). Catalysed by pyrimidine-nucleoside phosphorylase: MB380_18445.
* CMP <=> Cytidine. ATP + Cytidine <=> ADP + CMP (R00513, EC 2.7.1.48). Catalysed by uridine kinase: udk (MB380_21610).
* CMP <=> Cytidine. UTP + Cytidine <=> UDP + CMP (R00516). Catalysed by uridine kinase: udk.
* CMP <=> Cytidine. GTP + Cytidine <=> GDP + CMP (R00517, EC 2.7.1.48). Catalysed by uridine kinase: udk.
* CMP <=> Cytidine. dATP + Cytidine <=> dADP + CMP (R01548). Catalysed by uridine kinase: udk.
* CMP <=> Cytidine. dGTP + Cytidine <=> dGDP + CMP (R02091). Catalysed by uridine kinase: udk.
* CMP <=> Cytidine. dCTP + Cytidine <=> dCDP + CMP (R02371). Catalysed by uridine kinase: udk.
* CMP <=> Cytidine. dUTP + Cytidine <=> dUDP + CMP (R02372). Catalysed by uridine kinase: udk.
* CDP <=> CMP. ATP + CMP <=> ADP + CDP (R00512, EC 2.7.4.25). Catalysed by CMP/dCMP kinase: cmk (MB380_04750).
* dUMP <=> dCMP. dCMP + H2O <=> dUMP + Ammonia (R01663, EC 3.5.4.12). Catalysed by dCMP deaminase: MB380_11215.
* L-Serine <=> Dehydroalanine. L-Serine <=> Dehydroalanine + H2O (R00590, EC 4.3.1.17). Catalysed by L-serine dehydratase: MB380_02650.
* L-Serine <=> 5,10-Methylenetetrahydromethanopterin. L-Serine + 5,6,7,8-Tetrahydromethanopterin <=> 5,10-Methylenetetrahydromethanopterin + Glycine + H2O (R09099, EC 2.1.2.1). Catalysed by glycine hydroxymethyltransferase: MB380_02115.
* Chitobiose <=> N-Acetyl-D-glucosamine. Chitobiose + H2O <=> 2 N-Acetyl-D-glucosamine (R00022, EC 3.2.1.52). Catalysed by hexosaminidase: MB380_05045, MB380_17310.
* Uroporphyrinogen I <=> Coproporphyrinogen I. Uroporphyrinogen I <=> Coproporphyrinogen I + 4 CO2 (R04972, EC 4.1.1.37). Catalysed by uroporphyrinogen decarboxylase: hemE.
* Protoporphyrin <=> Magnesium protoporphyrin. ATP + Protoporphyrin + Magnesium cation + H2O <=> ADP + Orthophosphate + Magnesium protoporphyrin + 2 H+ (R03877, EC 6.6.1.1). Catalysed by magnesium chelatase subunit I: MB380_07085.
* Heme <=> Heme O. Heme + H2O + trans,trans-Farnesyl diphosphate <=> Heme O + Diphosphate (R07411, EC 2.5.1.141). Catalysed by heme o synthase: cyoE (MB380_18585).
* Heme O <=> Heme A. Heme O + H2O + 2 Acceptor <=> Heme A + 2 Reduced acceptor (R07412, EC 1.17.99.9). Catalysed by heme a synthase: MB380_18590.
* Hydroxyproline <=> L-1-Pyrroline-3-hydroxy-5-carboxylate. Hydroxyproline + NAD+ <=> L-1-Pyrroline-3-hydroxy-5-carboxylate + NADH + H+ (R03291, EC 1.5.1.2). Catalysed by pyrroline-5-carboxylate reductase: proC.
* Hydroxyproline <=> L-1-Pyrroline-3-hydroxy-5-carboxylate. Hydroxyproline + NADP+ <=> L-1-Pyrroline-3-hydroxy-5-carboxylate + NADPH + H+ (R03293, EC 1.5.1.2). Catalysed by pyrroline-5-carboxylate reductase: proC.
* alpha-D-Ribose 1-phosphate <=> D-Ribose 5-phosphate (R01057, EC 5.4.2.2). Catalysed by phosphoglucomutase: MB380_20820.
* UMP <=> UTP. UTP + H2O <=> UMP + Diphosphate (R00662, EC 3.6.1.-). Catalysed by nucleoside triphosphate pyrophosphatase: MB380_09010.
* UMP <=> Uridine. UMP + H2O <=> Uridine + Orthophosphate (R00963, EC 3.1.3.5). Catalysed by 5'/3'-nucleotidase: surE.
* UMP <=> Uracil. UMP + Diphosphate <=> Uracil + 5-Phospho-alpha-D-ribose 1-diphosphate (R00966, EC 2.4.2.9). Catalysed by uracil phosphoribosyltransferase: upp (MB380_05540); pyrimidine operon attenuation protein / uracil phosphoribosyltransferase: MB380_06055, pyrR (MB380_21650).
* UMP <=> Uridine. UTP + Uridine <=> UDP + UMP (R00967). Catalysed by uridine kinase: udk.
* UMP <=> Uridine. GTP + Uridine <=> GDP + UMP (R00968, EC 2.7.1.48). Catalysed by uridine kinase: udk.
* UMP <=> Uridine. ITP + Uridine <=> IDP + UMP (R00970). Catalysed by uridine kinase: udk.
* UMP <=> Uridine. dGTP + Uridine <=> dGDP + UMP (R01880). Catalysed by uridine kinase: udk.
* UMP <=> Uridine. dTTP + Uridine <=> dTDP + UMP (R02097). Catalysed by uridine kinase: udk.
* UMP <=> Uridine. dCTP + Uridine <=> dCDP + UMP (R02327). Catalysed by uridine kinase: udk.
* UMP <=> Uridine. dUTP + Uridine <=> dUDP + UMP (R02332). Catalysed by uridine kinase: udk.
* Thiamin diphosphate <=> Thiamin monophosphate. Thiamin diphosphate + H2O <=> Thiamin monophosphate + Orthophosphate (R00615, EC 3.6.1.-). Catalysed by ribosome biogenesis GTPase / thiamine phosphate phosphatase: rsgA.
* Thiamin diphosphate <=> Thiamin triphosphate. Thiamin diphosphate + ADP <=> Thiamin triphosphate + AMP (R11319, EC 2.7.4.3). Catalysed by adenylate kinase: MB380_11770.
* 1-Phosphatidyl-D-myo-inositol <=> Inositol 1-phosphate. 1-Phosphatidyl-D-myo-inositol + H2O <=> Inositol 1-phosphate + 1,2-Diacyl-sn-glycerol (R03332, EC 3.1.4.3). Catalysed by phospholipase C: MB380_14735.
* Inositol 1-phosphate <=> myo-Inositol. Inositol 1-phosphate + H2O <=> myo-Inositol + Orthophosphate (R01185, EC 3.1.3.25). Catalysed by myo-inositol-1(or 4)-monophosphatase: MB380_09150.
* myo-Inositol <=> 2,4,6/3,5-Pentahydroxycyclohexanone. myo-Inositol + NAD+ <=> 2,4,6/3,5-Pentahydroxycyclohexanone + NADH + H+ (R01183, EC 1.1.1.18). Catalysed by myo-inositol 2-dehydrogenase / D-chiro-inositol 1-dehydrogenase: iolG (MB380_07845).
* 2,4,6/3,5-Pentahydroxycyclohexanone <=> 3D-3,5/4-Trihydroxycyclohexane-1,2-dione. 2,4,6/3,5-Pentahydroxycyclohexanone <=> 3D-3,5/4-Trihydroxycyclohexane-1,2-dione + H2O (R02782, EC 4.2.1.44). Catalysed by inosose dehydratase: iolE (MB380_07825), MB380_20970.
* 3D-3,5/4-Trihydroxycyclohexane-1,2-dione <=> 5-Deoxy-D-glucuronate. 3D-3,5/4-Trihydroxycyclohexane-1,2-dione + H2O <=> 5-Deoxy-D-glucuronate (R08603, EC 3.7.1.22). Catalysed by 3D-(3,5/4)-trihydroxycyclohexane-1,2-dione acylhydrolase (decyclizing): iolD (MB380_07830).
* 5-Deoxy-D-glucuronate <=> 2-Deoxy-5-keto-D-gluconic acid (R08503, EC 5.3.1.30). Catalysed by 5-deoxy-glucuronate isomerase: iolB (MB380_07860).
* Menaquinone <=> Menaquinol. Menaquinone + H+ + NADH <=> Menaquinol + NAD+ (R02964, EC 1.6.5.2). Catalysed by NAD(P)H dehydrogenase (quinone): MB380_05055, MB380_13855.
* 2-Polyprenyl-6-methoxy-1,4-benzoquinone <=> 2-Polyprenyl-3-methyl-6-methoxy-1,4-benzoquinone. 2-Polyprenyl-6-methoxy-1,4-benzoquinone + S-Adenosyl-L-methionine <=> 2-Polyprenyl-3-methyl-6-methoxy-1,4-benzoquinone + S-Adenosyl-L-homocysteine (R08774). Catalysed by demethylmenaquinone methyltransferase / 2-methoxy-6-polyprenyl-1,4-benzoquinol methylase: ubiE.
* Links Ubiquinol and Ubiquinone. 2 Ubiquinol + Oxygen + 4 H+ <=> 2 Ubiquinone + 2 H2O + 4 H+ (R11325, EC 7.1.1.7). Catalysed by cytochrome bd ubiquinol oxidase subunit I: MB380_05085.
* meso-2,6-Diaminoheptanedioate <=> UDP-N-acetylmuramoyl-L-alanyl-gamma-D-glutamyl-meso-2,6-diaminopimelate. ATP + UDP-N-acetylmuramoyl-L-alanyl-D-glutamate + meso-2,6-Diaminoheptanedioate <=> ADP + Orthophosphate + UDP-N-acetylmuramoyl-L-alanyl-gamma-D-glutamyl-meso-2,6-diaminopimelate (R02788, EC 6.3.2.13). Catalysed by UDP-N-acetylmuramoyl-L-alanyl-D-glutamate--2,6-diaminopimelate ligase: MB380_00195.
* UDP-N-acetylmuramoyl-L-alanyl-gamma-D-glutamyl-meso-2,6-diaminopimelate <=> UDP-N-acetylmuramoyl-L-alanyl-D-glutamyl-6-carboxy-L-lysyl-D-alanyl-D-alanine. ATP + UDP-N-acetylmuramoyl-L-alanyl-gamma-D-glutamyl-meso-2,6-diaminopimelate + D-Alanyl-D-alanine <=> ADP + Orthophosphate + UDP-N-acetylmuramoyl-L-alanyl-D-glutamyl-6-carboxy-L-lysyl-D-alanyl-D-alanine (R04617, EC 6.3.2.10). Catalysed by Alr-MurF fusion protein: MB380_16565; UDP-N-acetylmuramoyl-tripeptide--D-alanyl-D-alanine ligase: MB380_00225.
* UDP-N-acetylmuramoyl-L-alanyl-D-glutamyl-6-carboxy-L-lysyl-D-alanyl-D-alanine <=> Undecaprenyl-diphospho-N-acetylmuramoyl-L-alanyl-D-glutamyl-meso-2,6-diaminopimeloyl-D-alanyl-D-alanine. UDP-N-acetylmuramoyl-L-alanyl-D-glutamyl-6-carboxy-L-lysyl-D-alanyl-D-alanine + di-trans,poly-cis-Undecaprenyl phosphate <=> UMP + Undecaprenyl-diphospho-N-acetylmuramoyl-L-alanyl-D-glutamyl-meso-2,6-diaminopimeloyl-D-alanyl-D-alanine (R05630, EC 2.7.8.13). Catalysed by phospho-N-acetylmuramoyl-pentapeptide-transferase: mraY (MB380_00425).
* Undecaprenyl-diphospho-N-acetylmuramoyl-L-alanyl-D-glutamyl-meso-2,6-diaminopimeloyl-D-alanyl-D-alanine <=> Undecaprenyl-diphospho-N-acetylmuramoyl-(N-acetylglucosamine)-L-alanyl-D-glutamyl-meso-2,6-diaminopimeloyl-D-alanyl-D-alanine. Undecaprenyl-diphospho-N-acetylmuramoyl-L-alanyl-D-glutamyl-meso-2,6-diaminopimeloyl-D-alanyl-D-alanine + UDP-N-acetyl-alpha-D-glucosamine <=> Undecaprenyl-diphospho-N-acetylmuramoyl-(N-acetylglucosamine)-L-alanyl-D-glutamyl-meso-2,6-diaminopimeloyl-D-alanyl-D-alanine + UDP (R05032, EC 2.4.1.227). Catalysed by UDP-N-acetylglucosamine--N-acetylmuramyl-(pentapeptide) pyrophosphoryl-undecaprenol N-acetylglucosamine transferase: murG (MB380_19510).
* Cellobiose <=> D-Glucose. Cellobiose + H2O <=> 2 D-Glucose (R00306, EC 3.2.1.21). Catalysed by beta-glucosidase: MB380_20960.
* Cellulose <=> Cellodextrin. Cellulose + H2O <=> Cellulose + Cellodextrin (R11307, EC 3.2.1.4). Catalysed by endoglucanase: MB380_09570.
* Cellodextrin <=> Cellobiose. Cellodextrin + (n-2) H2O <=> (n-2) D-Glucose + Cellobiose (R02887, EC 3.2.1.21). Catalysed by beta-glucosidase: MB380_20960.
* Cellodextrin <=> Cellobiose (R11308, EC 3.2.1.4). Catalysed by endoglucanase: MB380_09570.
* beta-D-Glucoside <=> D-Glucose. beta-D-Glucoside + H2O <=> D-Glucose + ROH (R03527, EC 3.2.1.21). Catalysed by beta-glucosidase: MB380_20960.
* D-Glucuronolactone <=> D-Glucarate. D-Glucuronolactone + NAD+ + 2 H2O <=> D-Glucarate + NADH + H+ (R02957, EC 1.2.1.3). Catalysed by aldehyde dehydrogenase (NAD+): MB380_10605.
* L-Arabinonate <=> 2-Dehydro-3-deoxy-L-arabinonate. L-Arabinonate <=> 2-Dehydro-3-deoxy-L-arabinonate + H2O (R02522, EC 4.2.1.25). Catalysed by L-arabonate dehydrase: MB380_05205.
* L-Arabinose <=> L-Ribulose (R01761, EC 5.3.1.4). Catalysed by L-arabinose isomerase: araA (MB380_02310).
* O-Succinyl-L-homoserine <=> 2-Oxobutanoate. O-Succinyl-L-homoserine + H2O <=> 2-Oxobutanoate + Succinate + Ammonia (R00999, EC 2.5.1.48). Catalysed by cystathionine gamma-synthase: MB380_19860.
* O-Succinyl-L-homoserine <=> L-Homocysteine. O-Succinyl-L-homoserine + Hydrogen sulfide <=> L-Homocysteine + Succinate (R01288, EC 2.5.1.48, 2.5.1.-). Catalysed by cystathionine gamma-synthase: MB380_19860; O-succinylhomoserine sulfhydrylase: MB380_08595.
* Indole-3-acetaldehyde <=> Indole-3-acetate. Indole-3-acetaldehyde + NAD+ + H2O <=> Indole-3-acetate + NADH + H+ (R02678, EC 1.2.1.3). Catalysed by aldehyde dehydrogenase (NAD+): MB380_10605.
* 3-Hydroxyanthranilate <=> Cinnavalininate. 2 3-Hydroxyanthranilate + 4 Oxygen <=> Cinnavalininate + 2 Superoxide + 2 Hydrogen peroxide + 2 H+ (R02670, EC 1.11.1.21, 1.11.1.6). Catalysed by catalase: MB380_06520; catalase-peroxidase: katG.
* Nicotinate D-ribonucleotide <=> Nicotinate D-ribonucleoside. Nicotinate D-ribonucleotide + H2O <=> Nicotinate D-ribonucleoside + Orthophosphate (R03346, EC 3.1.3.5). Catalysed by 5'/3'-nucleotidase: surE.
* Nicotinate D-ribonucleoside <=> Nicotinate. Nicotinate D-ribonucleoside + Orthophosphate <=> Nicotinate + alpha-D-Ribose 1-phosphate + H+ (R02295, EC 2.4.2.1). Catalysed by purine-nucleoside phosphorylase: MB380_07930.
* NAD+ <=> NADP+. ATP + NAD+ <=> ADP + NADP+ (R00104, EC 2.7.1.23). Catalysed by NAD+ kinase: MB380_21400.
* NAD+ <=> Nicotinamide. NAD+ + Histone N6-acetyl-L-lysine + H2O <=> Nicotinamide + Histone-L-lysine + O-Acetyl-ADP-ribose + H+ (R10633, EC 2.3.1.286). Catalysed by NAD-dependent protein deacetylase/lipoamidase: MB380_10755.
* NAD+ <=> Nicotinamide. NAD+ + Protein N6-acetyl-L-lysine + H2O <=> Nicotinamide + Protein lysine + O-Acetyl-ADP-ribose + H+ (R10634, EC 2.3.1.286). Catalysed by NAD-dependent protein deacetylase/lipoamidase: MB380_10755.
* NAD+ <=> NADP+. NADPH + NAD+ + H+ <=> NADP+ + NADH + H+ (R13176, EC 7.1.1.1). Catalysed by proton-translocating NAD(P)+ transhydrogenase subunit alpha: MB380_17480, MB380_17485; proton-translocating NAD(P)+ transhydrogenase subunit beta: MB380_17490.
* dGDP <=> dGTP. dGTP + Pyruvate <=> dGDP + Phosphoenolpyruvate (R01858, EC 2.7.1.40). Catalysed by pyruvate kinase: pyk.
* dGDP <=> dGMP. ATP + dGMP <=> ADP + dGDP (R02090, EC 2.7.4.8). Catalysed by guanylate kinase: gmk.
* dCDP <=> dCMP. ATP + dCMP <=> ADP + dCDP (R01665, EC 2.7.4.25). Catalysed by CMP/dCMP kinase: cmk.
* GDP-mannose <=> GDP-L-gulose (R07672, EC 5.1.3.18). Catalysed by GDP-D-mannose 3', 5'-epimerase: MB380_12450.
* GDP-L-gulose <=> GDP-L-galactose (R07673, EC 5.1.3.-). Catalysed by GDP-D-mannose 3', 5'-epimerase: MB380_12450.
* L-Alanine <=> Pyruvate. L-Alanine + NAD+ + H2O <=> Pyruvate + Ammonia + NADH + H+ (R00396, EC 1.4.1.1). Catalysed by alanine dehydrogenase: ald (MB380_03440), MB380_16485.
* L-Alanine <=> D-Alanine (R00401, EC 5.1.1.1). Catalysed by Alr-MurF fusion protein: MB380_16565.
* L-Citrulline <=> L-Arginine. L-Arginine + H2O <=> L-Citrulline + Ammonia (R00552, EC 3.5.3.6). Catalysed by arginine deiminase: MB380_15810.
* Indole <=> L-Tryptophan. L-Serine + Indole <=> L-Tryptophan + H2O (R00674, EC 4.2.1.20). Catalysed by tryptophan synthase alpha chain: trpA; tryptophan synthase beta chain: trpB.
* Pyridoxal phosphate <=> Pyridoxamine phosphate. Pyridoxamine phosphate + H2O + Oxygen <=> Pyridoxal phosphate + Ammonia + Hydrogen peroxide (R00277, EC 1.4.3.5). Catalysed by pyridoxamine 5'-phosphate oxidase: pdxH.
* D-Gluconic acid <=> D-Glucono-1,5-lactone. D-Glucono-1,5-lactone + H2O <=> D-Gluconic acid (R01519, EC 3.1.1.17). Catalysed by gluconolactonase: MB380_06525, MB380_19480.
* D-Glucono-1,5-lactone <=> beta-D-Glucose. beta-D-Glucose + NAD+ <=> D-Glucono-1,5-lactone + NADH + H+ (R01520, EC 1.1.1.47). Catalysed by glucose 1-dehydrogenase: MB380_14120, MB380_17970.
* D-Glucono-1,5-lactone <=> beta-D-Glucose. beta-D-Glucose + NADP+ <=> D-Glucono-1,5-lactone + NADPH + H+ (R01521, EC 1.1.1.47). Catalysed by glucose 1-dehydrogenase: MB380_14120, MB380_17970.
* D-Glucono-1,5-lactone <=> D-Glucose. D-Glucose + Ubiquinone <=> D-Glucono-1,5-lactone + Ubiquinol (R06620, EC 1.1.5.2). Catalysed by quinoprotein glucose dehydrogenase: MB380_09520, MB380_16050.
* D-Gluconic acid <=> 6-Phospho-D-gluconate. ATP + D-Gluconic acid <=> ADP + 6-Phospho-D-gluconate (R01737, EC 2.7.1.12). Catalysed by gluconokinase: MB380_20640.
* 2-Dehydro-3-deoxy-D-gluconate <=> (4S)-4,6-Dihydroxy-2,5-dioxohexanoate. 2-Dehydro-3-deoxy-D-gluconate + NAD+ <=> (4S)-4,6-Dihydroxy-2,5-dioxohexanoate + NADH + H+ (R01542, EC 1.1.1.127). Catalysed by 2-dehydro-3-deoxy-D-gluconate 5-dehydrogenase: MB380_06990.
* Thiamine <=> 5-(2-Hydroxyethyl)-4-methylthiazole + 4-Amino-5-hydroxymethyl-2-methylpyrimidine. Thiamine + H2O <=> 4-Amino-5-hydroxymethyl-2-methylpyrimidine + 5-(2-Hydroxyethyl)-4-methylthiazole + H+ (R02133, EC 3.5.99.2). Catalysed by thiaminase (transcriptional activator TenA): tenA (MB380_14075).
* 4-Amino-5-aminomethyl-2-methylpyrimidine <=> 4-Amino-5-hydroxymethyl-2-methylpyrimidine. 4-Amino-5-aminomethyl-2-methylpyrimidine + H2O <=> 4-Amino-5-hydroxymethyl-2-methylpyrimidine + Ammonia (R09993, EC 3.5.99.2). Catalysed by thiaminase (transcriptional activator TenA): tenA.
* Tryptamine <=> Indole-3-acetaldehyde. Tryptamine + H2O + Oxygen <=> Indole-3-acetaldehyde + Ammonia + Hydrogen peroxide (R02173, EC 1.4.3.4). Catalysed by monoamine oxidase: MB380_18715.
* Thymine <=> Thymidine. Thymidine + Orthophosphate <=> Thymine + 2-Deoxy-D-ribose 1-phosphate (R01570, EC 2.4.2.2). Catalysed by pyrimidine-nucleoside phosphorylase: MB380_18445.
* Thymidine <=> dTMP. ATP + Thymidine <=> ADP + dTMP (R01567, EC 2.7.1.21). Catalysed by thymidine kinase: MB380_02955.
* dTTP <=> dTMP. dTTP + H2O <=> dTMP + Diphosphate (R11323, EC 3.6.1.-). Catalysed by nucleoside triphosphate pyrophosphatase: MB380_09010.
* Thymidine <=> dTMP. dTMP + H2O <=> Thymidine + Orthophosphate (R01569, EC 3.1.3.5). Catalysed by 5'/3'-nucleotidase: surE.
* 3-Hydroxypimeloyl-CoA <=> 3-Oxopimeloyl-CoA. 3-Hydroxypimeloyl-CoA + NAD+ <=> 3-Oxopimeloyl-CoA + NADH + H+ (R05305, EC 1.1.1.35). Catalysed by 3-hydroxyacyl-CoA dehydrogenase / enoyl-CoA hydratase / 3-hydroxybutyryl-CoA epimerase: MB380_05840; 3-hydroxyacyl-CoA dehydrogenase: MB380_17960.
* 3-Oxopimeloyl-CoA <=> Glutaryl-CoA. 3-Oxopimeloyl-CoA + CoA <=> Glutaryl-CoA + Acetyl-CoA (R05586, EC 2.3.1.16). Catalysed by acetyl-CoA acyltransferase: MB380_17965.
* Biotin <=> Biotinyl-5'-AMP. ATP + Biotin <=> Diphosphate + Biotinyl-5'-AMP (R01074, EC 6.3.4.15). Catalysed by BirA family transcriptional regulator, biotin operon repressor / biotin---[acetyl-CoA-carboxylase] ligase: MB380_01565, MB380_15585.
* Biotinyl-5'-AMP <=> Holo-[carboxylase]. Biotinyl-5'-AMP + Apo-[carboxylase] <=> AMP + Holo-[carboxylase] (R05145, EC 6.3.4.15). Catalysed by BirA family transcriptional regulator, biotin operon repressor / biotin---[acetyl-CoA-carboxylase] ligase: MB380_01565, MB380_15585.
* HCO3- <=> CO2. HCO3- + H+ <=> CO2 + H2O (R10092, EC 4.2.1.1). Catalysed by carbonic anhydrase: MB380_08500, MB380_19410; carbonic anhydrase: MB380_05740.
* Starch <=> Dextrin. Starch <=> Dextrin + Maltose (R02112, EC 3.2.1.1). Catalysed by alpha-amylase: MB380_06510.
* Maltodextrin <=> Maltose. Maltodextrin + H2O <=> Maltose (R11262, EC 3.2.1.1). Catalysed by alpha-amylase: MB380_06510.
* Maltose <=> D-Glucose. Maltose + Orthophosphate <=> D-Glucose + beta-D-Glucose 1-phosphate (R01555, EC 2.4.1.8). Catalysed by maltose phosphorylase: MB380_10645.
* Tetrahydrobiopterin <=> 4a-Hydroxytetrahydrobiopterin. L-Phenylalanine + Tetrahydrobiopterin + Oxygen <=> L-Tyrosine + 4a-Hydroxytetrahydrobiopterin (R07211, EC 1.14.16.1). Catalysed by phenylalanine-4-hydroxylase: phhA.
* 4a-Hydroxytetrahydrobiopterin <=> Dihydrobiopterin. 4a-Hydroxytetrahydrobiopterin <=> Dihydrobiopterin + H2O (R04734, EC 4.2.1.96). Catalysed by 4a-hydroxytetrahydrobiopterin dehydratase: MB380_11505.
* Tetrahydrobiopterin <=> 7,8-Dihydrobiopterin. Tetrahydrobiopterin + NADP+ <=> 7,8-Dihydrobiopterin + NADPH + H+ (R11765, EC 1.5.1.3). Catalysed by dihydrofolate reductase: MB380_04895, MB380_17240.
* O-Acetyl-L-serine <=> S-Sulfo-L-cysteine. O-Acetyl-L-serine + Thiosulfate <=> S-Sulfo-L-cysteine + Acetate (R03132, EC 2.5.1.144). Catalysed by S-sulfo-L-cysteine synthase (O-acetyl-L-serine-dependent): cysM (MB380_06185).
* Naringenin 7-O-beta-D-glucoside <=> Naringin. Naringin + H2O <=> Naringenin 7-O-beta-D-glucoside + beta-L-Rhamnose (R13064, EC 3.2.1.40). Catalysed by alpha-L-rhamnosidase: MB380_00205, MB380_12070, MB380_19850.
* Naringenin <=> Naringenin 7-O-beta-D-glucoside. Naringenin 7-O-beta-D-glucoside + H2O <=> Naringenin + beta-D-Glucose (R13081, EC 3.2.1.21). Catalysed by beta-glucosidase: MB380_20960.
* Tyramine <=> 4-Hydroxyphenylacetaldehyde. Tyramine + H2O + Oxygen <=> 4-Hydroxyphenylacetaldehyde + Ammonia + Hydrogen peroxide (R02382, EC 1.4.3.4). Catalysed by monoamine oxidase: MB380_18715.
* (S)-4-Hydroxymandelonitrile <=> Dhurrin. Dhurrin + H2O <=> (S)-4-Hydroxymandelonitrile + beta-D-Glucose (R10035, EC 3.2.1.21). Catalysed by beta-glucosidase: MB380_20960.
* N-Acylsphingosine <=> Glucosylceramide. Glucosylceramide + H2O <=> D-Glucose + N-Acylsphingosine (R01498, EC 3.2.1.45). Catalysed by glucosylceramidase: MB380_16780.
* L-Ribulose 5-phosphate <=> L-Ribulose. ATP + L-Ribulose <=> ADP + L-Ribulose 5-phosphate (R02439, EC 2.7.1.16). Catalysed by L-ribulokinase: MB380_02305.
* D-Galactaro-1,4-lactone <=> 5-Dehydro-4-deoxy-D-glucarate (R10847, EC 5.5.1.27). Catalysed by D-galactarolactone cycloisomerase: MB380_19700.
* Molybdoenzyme molybdenum cofactor <=> Cytidylyl molybdenum cofactor. Molybdoenzyme molybdenum cofactor + CTP <=> Cytidylyl molybdenum cofactor + Diphosphate (R11582, EC 2.7.7.76). Catalysed by molybdenum cofactor cytidylyltransferase: MB380_11020.
* Dopamine <=> 3,4-Dihydroxyphenylacetaldehyde. Dopamine + H2O + Oxygen <=> 3,4-Dihydroxyphenylacetaldehyde + Ammonia + Hydrogen peroxide (R04300, EC 1.4.3.4). Catalysed by monoamine oxidase: MB380_18715.
* 3-Methoxytyramine <=> 3-Methoxy-4-hydroxyphenylacetaldehyde. 3-Methoxytyramine + H2O + Oxygen <=> 3-Methoxy-4-hydroxyphenylacetaldehyde + Hydrogen peroxide + Ammonia (R04890, EC 1.4.3.4). Catalysed by monoamine oxidase: MB380_18715.
* 5-Oxoproline <=> L-Glutamate. ATP + 5-Oxoproline + 2 H2O <=> ADP + Orthophosphate + L-Glutamate (R00251, EC 3.5.2.9). Catalysed by 5-oxoprolinase (ATP-hydrolysing) subunit A: MB380_12470.
* Propanoate <=> Propanoyl-CoA. ATP + Propanoate + CoA <=> AMP + Diphosphate + Propanoyl-CoA (R00925, EC 6.2.1.1). Catalysed by acetyl-CoA synthetase: acs.
* D-Tagatose 6-phosphate <=> D-Tagatose 1,6-bisphosphate. D-Tagatose 6-phosphate + ATP <=> D-Tagatose 1,6-bisphosphate + ADP (R03236, EC 2.7.1.11). Catalysed by 6-phosphofructokinase 1: pfkA; 6-phosphofructokinase 2: MB380_16515.
* D-Tagatose 6-phosphate <=> D-Tagatose 1,6-bisphosphate. CTP + D-Tagatose 6-phosphate <=> CDP + D-Tagatose 1,6-bisphosphate (R03237, EC 2.7.1.11). Catalysed by 6-phosphofructokinase 1: pfkA; 6-phosphofructokinase 2: MB380_16515.
* D-Tagatose 6-phosphate <=> D-Tagatose 1,6-bisphosphate. UTP + D-Tagatose 6-phosphate <=> UDP + D-Tagatose 1,6-bisphosphate (R03238, EC 2.7.1.11). Catalysed by 6-phosphofructokinase 1: pfkA; 6-phosphofructokinase 2: MB380_16515.
* D-Tagatose 6-phosphate <=> D-Tagatose 1,6-bisphosphate. ITP + D-Tagatose 6-phosphate <=> IDP + D-Tagatose 1,6-bisphosphate (R03239, EC 2.7.1.11). Catalysed by 6-phosphofructokinase 1: pfkA; 6-phosphofructokinase 2: MB380_16515.
* myo-Inositol 4-phosphate <=> myo-Inositol. myo-Inositol 4-phosphate + H2O <=> myo-Inositol + Orthophosphate (R01186, EC 3.1.3.25). Catalysed by myo-inositol-1(or 4)-monophosphatase: MB380_09150.
* Agmatine <=> N-Carbamoylputrescine. Agmatine + H2O <=> N-Carbamoylputrescine + Ammonia (R01416, EC 3.5.3.12). Catalysed by agmatine deiminase: MB380_06385.
* N-Carbamoylputrescine <=> Putrescine. N-Carbamoylputrescine + H2O <=> Putrescine + CO2 + Ammonia (R01152, EC 3.5.1.53). Catalysed by N-carbamoylputrescine amidase: MB380_09160.
* 4-Aminobutyraldehyde <=> 4-Aminobutanoate. 4-Aminobutyraldehyde + NADP+ + H2O <=> 4-Aminobutanoate + NADPH + H+ (R01986, EC 1.2.1.3). Catalysed by aldehyde dehydrogenase (NAD+): MB380_10605.
* 4-Aminobutyraldehyde <=> 4-Aminobutanoate. 4-Aminobutyraldehyde + NAD+ + H2O <=> 4-Aminobutanoate + NADH + H+ (R02549, EC 1.2.1.3). Catalysed by aldehyde dehydrogenase (NAD+): MB380_10605.
* Agmatine <=> N1-[(S)-3-amino-3-carboxypropyl]agmatine. N1-[(S)-3-amino-3-carboxypropyl]agmatine + NADP+ + H2O <=> Agmatine + L-Aspartate 4-semialdehyde + NADPH + H+ (R13291, EC 1.5.1.55). Catalysed by carboxyaminopropylagmatine dehydrogenase: MB380_04205.
* N1-[(S)-3-amino-3-carboxypropyl]agmatine <=> N1-(3-Aminopropyl)agmatine. N1-[(S)-3-amino-3-carboxypropyl]agmatine <=> N1-(3-Aminopropyl)agmatine + CO2 (R13284, EC 4.1.1.127). Catalysed by carboxyaminopropylagmatine decarboxylase: nspC (MB380_04190).
* L-Noradrenaline <=> 3,4-Dihydroxymandelaldehyde. L-Noradrenaline + H2O + Oxygen <=> 3,4-Dihydroxymandelaldehyde + Ammonia + Hydrogen peroxide (R02532, EC 1.4.3.4). Catalysed by monoamine oxidase: MB380_18715.
* 3,4-Dihydroxymandelaldehyde <=> L-Adrenaline. L-Adrenaline + H2O + Oxygen <=> 3,4-Dihydroxymandelaldehyde + Methylamine + Hydrogen peroxide (R02919, EC 1.4.3.4). Catalysed by monoamine oxidase: MB380_18715.
* L-Metanephrine <=> 3-Methoxy-4-hydroxyphenylglycolaldehyde. L-Metanephrine + H2O + Oxygen <=> 3-Methoxy-4-hydroxyphenylglycolaldehyde + Hydrogen peroxide + Methylamine (R04894, EC 1.4.3.4). Catalysed by monoamine oxidase: MB380_18715.
* L-Normetanephrine <=> 3-Methoxy-4-hydroxyphenylglycolaldehyde. L-Normetanephrine + H2O + Oxygen <=> 3-Methoxy-4-hydroxyphenylglycolaldehyde + Ammonia + Hydrogen peroxide (R04893, EC 1.4.3.4). Catalysed by monoamine oxidase: MB380_18715.
* L-Glutamate 5-semialdehyde <=> L-Glutamate. L-Glutamate 5-semialdehyde + NAD+ + H2O <=> L-Glutamate + NADH + H+ (R00245, EC 1.2.1.88). Catalysed by 1-pyrroline-5-carboxylate dehydrogenase: pruA.
* 3'-Phosphoadenylyl sulfate <=> Adenylyl sulfate. 3'-Phosphoadenylyl sulfate + H2O <=> Adenylyl sulfate + Orthophosphate (R00508, EC 3.1.3.7). Catalysed by bifunctional oligoribonuclease and PAP phosphatase NrnA: MB380_20725.
* D-Galactose <=> D-Tagatose (R13545, EC 5.3.1.4). Catalysed by L-arabinose isomerase: araA.
* UDP-L-arabinose <=> UDP-L-arabinofuranose (R09009, EC 5.4.99.9). Catalysed by UDP-galactopyranose mutase: glf.
* Arabinan <=> L-Arabinose. Arabinan + H2O <=> Arabinan + L-Arabinose (R01762, EC 3.2.1.55). Catalysed by alpha-L-arabinofuranosidase: MB380_02295.
* Raffinose <=> Sucrose. Raffinose + H2O <=> D-Galactose + Sucrose (R01103, EC 3.2.1.22). Catalysed by alpha-galactosidase: MB380_14635, MB380_14640.
* Melibiose <=> D-Glucose. Melibiose + H2O <=> D-Galactose + D-Glucose (R01101, EC 3.2.1.22). Catalysed by alpha-galactosidase: MB380_14635, MB380_14640.
